Monobactam biosynthesis - Pseudoalteromonas sp. CuT4-3
KEGG pathway pscu00261
Organism: Pseudoalteromonas sp. CuT4-3 (Prokaryotes > Bacteria > other Gammaproteobacteria > Pseudoalteromonas)
Projected from a reference pathway through KEGG orthologs, so not all of it need apply to this organism.
Only part of this genome's gene assignments is listed here.
Class: Metabolism > Biosynthesis of other secondary metabolites

## Reactions
  L-Aspartate => 4-Phospho-L-aspartate. ATP + L-Aspartate <=> ADP + 4-Phospho-L-aspartate (R00480, EC 2.7.2.4). Catalysed by bifunctional aspartokinase / homoserine dehydrogenase 1: thrA (VOI46_03635).
  Sulfate => Adenylyl sulfate. ATP + Sulfate <=> Diphosphate + Adenylyl sulfate (R00529, EC 2.7.7.4). Catalysed by sulfate adenylyltransferase subunit 2: cysD (VOI46_01410), cysD (VOI46_02360).
  (2S,4S)-4-Hydroxy-2,3,4,5-tetrahydrodipicolinate => 2,3,4,5-Tetrahydrodipicolinate. 2,3,4,5-Tetrahydrodipicolinate + NAD+ + H2O <=> (2S,4S)-4-Hydroxy-2,3,4,5-tetrahydrodipicolinate + NADH + H+ (R04198, EC 1.17.1.8). Catalysed by 4-hydroxy-tetrahydrodipicolinate reductase: dapB (VOI46_09685).
  (2S,4S)-4-Hydroxy-2,3,4,5-tetrahydrodipicolinate => 2,3,4,5-Tetrahydrodipicolinate. 2,3,4,5-Tetrahydrodipicolinate + NADP+ + H2O <=> (2S,4S)-4-Hydroxy-2,3,4,5-tetrahydrodipicolinate + NADPH + H+ (R04199, EC 1.17.1.8). Catalysed by 4-hydroxy-tetrahydrodipicolinate reductase: dapB.
